One subsystem of AGORA 1.03 Bacillus amyloliquefaciens subsp. amyloliquefaciens DC-12, a genome-scale metabolic model of Bacillus amyloliquefaciens subsp. amyloliquefaciens DC-12: 18 reactions and 16 genes.

1. L-aspartate oxidase, EC 1.4.3.16, 1.4.3.2
   L-aspartate(1-) + Water + O2 -> Hydrogen peroxide + Ammonium + Oxaloacetate  (cytosol)
   Genes: g.207940.CDS.1610

2. L-aspartate oxidase, EC 1.5.99
   L-aspartate(1-) + Fumarate -> proton + Iminoaspartate + Succinate  (cytosol)

3. quinolinate synthase, EC 2.5.1.72
   Dihydroxyacetone phosphate + Iminoaspartate -> 2 Water + hydrogenphosphate + quinolinate(2-)  (cytosol)
   Genes: g.207940.CDS.1493

4. Nicotinate-Nucleotide Diphosphorylase (Carboxylating), EC 2.4.2.19
   2 proton + 5-Phospho-alpha-D-ribose 1-diphosphate + quinolinate(2-) -> carbon dioxide + Nicotinate D-ribonucleotide + Diphosphate  (cytosol)
   Genes: g.207940.CDS.1735 or g.207940.CDS.1660

5. Nicotinate-Nucleotide Adenylyltransferase, EC 2.7.7.1, 2.7.7.18
   ATP + proton + Nicotinate D-ribonucleotide -> Deamino-NAD+ + Diphosphate  (cytosol)
   Genes: g.207940.CDS.1158 or g.207940.CDS.1158

6. NAD synthase (nh3), EC 6.3.1.5, 6.3.5.1
   ATP + Deamino-NAD+ + Ammonium -> AMP + proton + Nicotinamide adenine dinucleotide + Diphosphate  (cytosol)
   Genes: g.207940.CDS.3605

7. NAD Synthase (Glutamine-Hydrolysing), EC 6.3.5.1
   ATP + Deamino-NAD+ + L-glutamine + Water -> AMP + L-glutamate(1-) + proton + Nicotinamide adenine dinucleotide + Diphosphate  (cytosol)

8. Nicotinate-nucleotide dimethylbenzimidazole phosphoribosyltransferase, EC 2.4.2.21
   5,6-Dimethylbenzimidazole + Nicotinate D-ribonucleotide -> N1-(5-Phospho-alpha-D-ribosyl)-5,6-dimethylbenzimidazole + proton + Nicotinate  (cytosol)
   Genes: unknown gene

9. NAPRTase, EC 2.4.2.11
   proton + Nicotinate + 5-Phospho-alpha-D-ribose 1-diphosphate -> Nicotinate D-ribonucleotide + Diphosphate  (cytosol)
   Genes: g.207940.CDS.4062

10. Nicotinate D-Ribonucleotide Phosphohydrolase, EC 3.1.3.-, 3.1.3.5
   Water + Nicotinate D-ribonucleotide -> Nicotinate D-ribonucleoside + hydrogenphosphate  (cytosol)
   Genes: g.207940.CDS.3446

11. nucleotide phosphatase, EC 2.4.2.1
   proton + Nicotinate + alpha-D-Ribose 1-phosphate <-> Nicotinate D-ribonucleoside + hydrogenphosphate  (cytosol)
   Genes: g.207940.CDS.3843 or g.207940.CDS.1912 or g.207940.CDS.1439

12. L-aspartate oxidase, EC 1.4.3.16
   L-aspartate(1-) + O2 -> Hydrogen peroxide + proton + Iminoaspartate  (cytosol)
   Genes: g.207940.CDS.1610

13. NAD Kinase, EC 2.7.1.23
   ATP + Nicotinamide adenine dinucleotide -> ADP + proton + Nicotinamide adenine dinucleotide phosphate  (cytosol)
   Genes: g.207940.CDS.323 or g.207940.CDS.2565

14. NAD kinase (dTTP), EC 2.7.1.23
   dTTP + Nicotinamide adenine dinucleotide -> dTDP + proton + Nicotinamide adenine dinucleotide phosphate  (cytosol)
   Genes: g.207940.CDS.323 or g.207940.CDS.2565

15. nicotinamide-nucleotide adenylyltransferase, EC 2.7.7.1, 2.7.7.18
   ATP + proton + NMN -> Nicotinamide adenine dinucleotide + Diphosphate  (cytosol)
   Genes: g.207940.CDS.1158

16. NMN phosphatase
   ADP + proton + NMN -> ATP + N-Ribosylnicotinamide  (cytosol)
   Genes: g.207940.CDS.1642

17. Purine-Nucleoside Phosphorylase, EC 2.4.2, 2.4.2.1
   hydrogenphosphate + N-Ribosylnicotinamide <-> proton + Nicotinamide + alpha-D-Ribose 1-phosphate  (cytosol)
   Genes: g.207940.CDS.1439 or g.207940.CDS.1912 or g.207940.CDS.3843

18. nicotinamidase, EC 3.5.1.19
   Water + Nicotinamide -> Nicotinate + Ammonium  (cytosol)
   Genes: g.207940.CDS.4166 or g.207940.CDS.4097

Subsystem: NAD metabolism